Propanoate metabolism in an organism or community that the file does not name
Subsystem of 1496.4688.PATRIC.KEGGprot.bhi (csbl/cdifficile_diet_interactions), a genome-scale metabolic model of an organism or community that the file does not name. It holds 8 reactions and 13 genes.
The model file names no subsystems; reactions are grouped by the subsystem or pathway that their identifiers have in BiGG, VMH, KEGG or MetaCyc, so a group may be only a fragment of its pathway.
The model names genes by KEGG entries, such as dmi:Desmer_1800. These are probably homologs, not this organism's own genes.

- Lactoyl-CoA <-> Acrylyl-CoA + H2O in the cytosol. Lactoyl-CoA hydro-lyase (EC 4.2.1.54), encoded by dmi:Desmer_1800 or meg:DKB62_04100 or cno:NT01CX_2368.
- Glycerone-phosphate -> Phosphate + 2-Oxopropanal in the cytosol. Glycerone-Phosphate Phosphate-Lyase (Methylglyoxal-Forming) (EC 4.2.3.3), encoded by cdf:CD630_11530.
- Propionate + ATP <-> ADP + Propionyl phosphate in the cytosol. ATP:propanoate phosphotransferase (EC 2.7.2.1, 2.7.2.15), encoded by cdf:CD630_11750.
- Propionyl-CoA + Phosphate <-> Propionyl phosphate + CoA in the cytosol. PTAALT-RXN (EC 2.3.1.-, 2.3.1.222, 2.3.1.8), encoded by cdc:CD196_2524 or pdc:CDIF630_02124 or rtg:NCTC13098_06494.
- Acetate + Acetoacetyl-CoA <-> Acetyl-CoA + Acetoacetate in the cytosol. Acetoacetyl-CoA:acetate CoA-transferase (EC 2.8.3.-, 2.8.3.8), encoded by cdc:CD196_2518 or cdf:CD630_26780.
- Propanal + NADH + H+ <-> Optal + NAD in the cytosol. Propane-1,3-diol:NAD+ 1-oxidoreductase (EC 1.1.1.1, 1.1.1.202), encoded by pdc:CDIF630_02111.
- Propionate + ATP + CoA <-> ADP + Phosphate + Propionyl-CoA in the cytosol. Propanoate:CoA ligase (ADP-forming) (EC 6.2.1.13), encoded by tgg:A3K92_07265.
- 2-Hydroxybutyrate + NAD <-> NADH + H+ + 2-Oxobutyrate in the cytosol. 2-Hydroxybutyrate:NAD+ oxidoreductase (EC 1.1.1.27), encoded by cdf:CD630_21640.

Genes: dmi:Desmer_1800, meg:DKB62_04100, cno:NT01CX_2368, cdf:CD630_11530, cdc:CD196_2524, pdc:CDIF630_02124, rtg:NCTC13098_06494, cdf:CD630_11750, cdc:CD196_2518, cdf:CD630_26780, pdc:CDIF630_02111, tgg:A3K92_07265, cdf:CD630_21640